Aminosugar metabolism in Roseburia nov ERR2221407
Subsystem of AGORA2 Roseburia nov ERR2221407, a genome-scale metabolic model of Roseburia nov ERR2221407, version 2.01. It holds 9 reactions and 12 genes.

1. Hexosaminidase (AHEXASE3), EC 3.2.1.52
   N,N-diacetylchitobiose + Water <-> 2 N-acetyl-D-glucosamine  (cytosol)
   Genes: ERR2221407.contigs.RAST.CDS.307

2. Glutamine-Fructose-6-Phosphate Transaminase (GF6PTA), EC 2.6.1.16
   D-Fructose 6-phosphate + L-glutamine -> D-Glucosamine 6-phosphate + L-glutamate  (cytosol)
   Genes: ERR2221407.contigs.RAST.CDS.164

3. UDP-N-Acetylglucosamine Diphosphorylase (UAGDP), EC 2.7.7.23
   N-Acetyl-D-glucosamine 1-phosphate + proton + UTP -> Diphosphate + UDP-N-acetyl-alpha-D-glucosamine(2-)  (cytosol)
   Genes: (unknown gene and ERR2221407.contigs.RAST.CDS.2933) or ERR2221407.contigs.RAST.CDS.2786

4. UDP-N-acetylglucosamine 2-epimerase (UAG2E), EC 5.1.3.14
   UDP-N-acetyl-alpha-D-glucosamine(2-) <-> UDP-N-acetyl-D-mannosamine  (cytosol)
   Genes: ERR2221407.contigs.RAST.CDS.2168

5. beta-1,4-N-acetylmannosaminyltransferase (UACMAMAT), EC 2.4.1.187
   UDP-N-acetyl-D-mannosamine + Undecaprenyl diphospho N-acetyl-glucosamine <-> N-Acetyl-beta-D-mannosaminyl-1,4-N-acetyl-D- glucosaminyldiphosphoundecaprenol + proton + UDP  (cytosol)
   Genes: ERR2221407.contigs.RAST.CDS.295

6. UDP-N-acetyl-D-glucosamine 2-epimerase (Hydrolysis) (UAG2EMA), EC 3.2.1.183, 5.1.3.14, 5.1.3.7
   Water + UDP-N-acetyl-alpha-D-glucosamine(2-) <-> N-acetyl-D-mannosamine + proton + UDP  (cytosol)
   Genes: ERR2221407.contigs.RAST.CDS.2168

7. UDP-N-Acetylglucosamine 4-Epimerase (UAG4E), EC 5.1.3.7
   UDP-N-acetyl-alpha-D-glucosamine(2-) <-> UDP-N-acetyl-D-galactosamine(2-)  (cytosol)
   Genes: ERR2221407.contigs.RAST.CDS.3427 or ERR2221407.contigs.RAST.CDS.2619

8. UDP-N-acetylglucosamine 1-carboxyvinyltransferase (EC 2.5.1.7) (UAGCVT_r)
   Phosphoenolpyruvate + UDP-N-acetyl-alpha-D-glucosamine(2-) <-> hydrogenphosphate + UDP-N-acetyl-3-O-(1-carboxyvinyl)-D-glucosamine  (cytosol)
   Genes: ERR2221407.contigs.RAST.CDS.1427

9. UDPgalactopyranose mutase (UDPGALM), EC 5.4.99.9
   UDP-D-galactose(2-) -> UDP-D-galacto-1,4-furanose  (cytosol)
   Genes: ERR2221407.contigs.RAST.CDS.3236 or ERR2221407.contigs.RAST.CDS.3235 or ERR2221407.contigs.RAST.CDS.838

Genes: ERR2221407.contigs.RAST.CDS.307, ERR2221407.contigs.RAST.CDS.164, ERR2221407.contigs.RAST.CDS.295, ERR2221407.contigs.RAST.CDS.2168, ERR2221407.contigs.RAST.CDS.3427, ERR2221407.contigs.RAST.CDS.2619, ERR2221407.contigs.RAST.CDS.1427, ERR2221407.contigs.RAST.CDS.2933, ERR2221407.contigs.RAST.CDS.2786, ERR2221407.contigs.RAST.CDS.3236, ERR2221407.contigs.RAST.CDS.3235, ERR2221407.contigs.RAST.CDS.838